De Novo Triacylglycerol Biosynthesis TG(19:0/20:0/20:0) (SMP0158306)

Organism: Bos taurus
Category: Metabolite Pathway / Metabolic
Propagated by homology from SMP0026295

Description:
A triglyceride (TG, triacylglycerol, TAG, or triacylglyceride) is an ester derived from glycerol and three fatty acids. Triglycerides are the main constituents of body fat in humans and other animals, as well as vegetable fat. They are also present in the blood to enable the bidirectional transference of adipose fat and blood glucose from the liver, and are a major component of human skin oils. (Wikipedia) De novo biosynthesis of triglycerides is also known as the phosphatidic acid pathway, and it is mainly associated with the liver and adipose tissue. All membrane-localized enzymes are coloured dark green in the image. First, dihydroxyacetone phosphate (or glycerone phosphate) from glycolysis is used by the cytosolic enzyme glycerol-3-phosphate dehydrogenase [NAD(+)] to synthesize sn-glycerol 3-phosphate. Second, the mitochondrial outer membrane enzyme glycerol-3-phosphate acyltransferase esterifies an acyl-group to the sn-1 position of sn-glycerol 3-phosphate to form 1-acyl-sn-glycerol 3-phosphate (lysophosphatidic acid or LPA). The next three steps are localized to the endoplasmic reticulum membrane. The enzyme 1-acyl-sn-glycerol-3-phosphate acyltransferase converts LPA into phosphatidic acid (1,2-diacyl-sn-glycerol 3-phosphate) by esterifying an acyl-group to the sn-2 position of the glycerol backbone. Next, magnesium-dependent phosphatidate phosphatase catalyzes the conversion of phosphatidic acid into diacylglycerol. Last, the enzyme diacylglycerol O-acyltransferase synthesizes triacylglycerol from diacylglycerol and a fatty acyl-CoA.

Reactions among these elements:
1. Dihydroxyacetone phosphate + NADH => Glycerol 3-phosphate + NAD; enzyme: Glycerol-3-phosphate dehydrogenase [NAD(+)], cytoplasmic (GPD1)
2. Nonadecanoyl-CoA + Glycerol 3-phosphate => Coenzyme A + LysoPA(19:0/0:0); enzyme: Glycerol-3-phosphate acyltransferase (GNPAT), glycerol-3-phosphate acyltransferase
3. LysoPA(19:0/0:0) + Eicosanoyl-CoA => Coenzyme A + PA(19:0/20:0); enzyme: 1-Acyl-sn-glycerol-3-phosphate acyltransferase (AGPAT1)
4. PA(19:0/20:0) + Water => DG(19:0/20:0/0:0) + Phosphate; enzyme: Phosphatidate phosphatase
5. DG(19:0/20:0/0:0) + Eicosanoyl-CoA => TG(19:0/20:0/20:0) + Coenzyme A; enzyme: Diacylglycerol O-acyltransferase

Proteins:
Glycerol-3-phosphate dehydrogenase [NAD(+)], cytoplasmic (GPD1, Q5EA88)

Metabolites:
Coenzyme A; DG(19:0/20:0/0:0); Dihydroxyacetone phosphate; Eicosanoyl-CoA; Glycerol 3-phosphate; Hydrogen Ion; LysoPA(19:0/0:0); NAD; NADH; Nonadecanoyl-CoA; PA(19:0/20:0); Phosphate; TG(19:0/20:0/20:0); Water

References:
PMID 16305752, PMID 16276094, PMID 11860120, PMID 19393038, PMID 11827942, PMID 12077321